One subsystem of model (chan-csu/OptForce_Bdoh), a genome-scale metabolic model of an organism or community that the file does not name: 5 reactions and 4 genes.
The model file names no subsystems; reactions are grouped by the subsystem or pathway that their identifiers have in BiGG, VMH, KEGG or MetaCyc, so a group may be only a fragment of its pathway.

reaction | equation | compartment | EC | gene rule | PMID
3,4-Dihydroxy-2-butanone 4-phosphate synthase | D-Ribulose5-phosphate <=> H+ + 3-4-dihydroxy-2-butanone4-phosphate + Formate | several | - | CLAU_0294 | -
6,7-Dimethyl-8-(1-D-ribityl)lumazine:6,7-dimethyl-8-(1-D-ribityl) | 3-4-dihydroxy-2-butanone4-phosphate + 4--1-D-Ribitylamino-5-aminouracil <=> H+ + 2 H2O + Phosphate + 6-7-Dimethyl-8--1-D-ribityllumazine | several | - | CLAU_0293 | -
6,7-Dimethyl-8-(1-D-ribityl)lumazine:6,7-dimethyl-8-(1-D-ribityl) | H+ + 2 6-7-Dimethyl-8--1-D-ribityllumazine <=> Riboflavin + 4--1-D-Ribitylamino-5-aminouracil | several | - | CLAU_0295 | -
pyrimidine phosphatase | H2O + 5-Amino-6--5-phosphoribitylaminouracil <=> Phosphate + 4--1-D-Ribitylamino-5-aminouracil | several | - | - | -
ATP:FMN adenylyltransferase | H+ + ATP + FMN <=> PPi + FAD | several | - | CLAU_3318 | -

Subsystem: flavin biosynthesis II (archaea)